290338.8 (emmamglass/ProbioticsAndWomensHealth): genome-scale metabolic model of Citrobacter koseri ATCC BAA-895
File 290338.8.sbml in the GitHub repository emmamglass/ProbioticsAndWomensHealth.

The model has 1501 reactions, 1481 metabolites and 1574 genes. Metabolites by compartment: cytosol 1436, extracellular 45.
The model file names no subsystems; reactions are grouped by the subsystem or pathway that their identifiers have in BiGG, VMH, KEGG or MetaCyc, so a group may be only a fragment of its pathway.

Subsystems (reactions, genes):
- Reactions with no subsystem: 125, 211
- Purine metabolism: 86, 119
- Pyrimidine metabolism: 74, 70
- Porphyrin and chlorophyll metabolism: 50, 58
- Exchange and demand reactions: 46, 0
- Fatty acid biosynthesis: 43, 37
- Cysteine and methionine metabolism: 41, 59
- Transport: 38, 0
- Glycolysis / Gluconeogenesis: 36, 86
- Arginine and proline metabolism: 34, 46
- Glycine, serine and threonine metabolism: 33, 46
- Ubiquinone and other terpenoid-quinone biosynthesis: 32, 47
- Fructose and mannose metabolism: 30, 60
- Pentose and glucuronate interconversions: 30, 48
- Glycerophospholipid metabolism: 28, 33
- Pentose phosphate pathway: 25, 56
- Alanine, aspartate and glutamate metabolism: 23, 42
- Amino sugar and nucleotide sugar metabolism: 22, 29
- Lipopolysaccharide biosynthesis: 21, 26
- Starch and sucrose metabolism: 20, 39
- Metabolism of xenobiotics by cytochrome P450: 20, 17
- Galactose metabolism: 19, 34
- Nicotinate and nicotinamide metabolism: 19, 32
- Pyruvate metabolism: 19, 30
- Phenylalanine, tyrosine and tryptophan biosynthesis: 19, 31
- Fatty acid elongation: 18, 7
- Folate biosynthesis: 17, 23
- Propanoate metabolism: 17, 32
- Valine, leucine and isoleucine biosynthesis: 17, 18
- Valine, leucine and isoleucine degradation: 16, 10
- Glyoxylate and dicarboxylate metabolism: 16, 37
- Histidine metabolism: 15, 20
- Phenylalanine metabolism: 15, 27
- Methane metabolism: 15, 26
- Vitamin B6 metabolism: 15, 18
- Pantothenate and CoA biosynthesis: 15, 25
- One carbon pool by folate: 14, 16
- Glutathione metabolism: 13, 17
- Drug metabolism - other enzymes: 13, 14
- Citrate cycle (TCA cycle): 12, 33
- Benzoate degradation: 12, 14
- Terpenoid backbone biosynthesis: 11, 12
- Lysine biosynthesis: 11, 20
- Riboflavin metabolism: 10, 16
- Thiamine metabolism: 10, 13
- Fatty Acid Degradation: 10, 18
- Selenocompound metabolism: 10, 42
- beta-Alanine metabolism: 9, 10
- Tryptophan metabolism: 9, 12
- Chlorocyclohexane and chlorobenzene degradation: 9, 3
- Inositol phosphate metabolism: 8, 11
- Ascorbate and aldarate metabolism: 8, 16
- Limonene and pinene degradation: 8, 7
- Peptidoglycan biosynthesis: 8, 12
- Sulfur metabolism: 8, 23
- Tyrosine metabolism: 8, 18
- Xylene degradation: 8, 3
- Aminobenzoate degradation: 7, 14
- Biotin metabolism: 7, 9
- Glycerolipid metabolism: 7, 12
- Fluorobenzoate degradation: 7, 3
- Glucosinolate biosynthesis: 7, 2
- Lysine degradation: 6, 8
- Streptomycin biosynthesis: 5, 18
- Chloroalkane and chloroalkene degradation: 5, 11
- Butanoate metabolism: 5, 6
- Nitrogen metabolism: 5, 21
- Carotenoid biosynthesis: 5, 1
- Geraniol degradation: 4, 4
- Drug metabolism - cytochrome P450: 4, 17
- Taurine and hypotaurine metabolism: 4, 7
- Toluene degradation: 4, 4
- D-Glutamine and D-glutamate metabolism: 4, 6
- Nitrotoluene degradation: 4, 4
- Monoterpenoid biosynthesis: 4, 1
- Cyanoamino acid metabolism: 3, 5
- Phenylpropanoid biosynthesis: 3, 6
- D-Alanine metabolism: 3, 7
- alpha-Linolenic acid metabolism: 3, 2
- Biosynthesis of unsaturated fatty acids: 3, 11
- Biosynthesis of 12-, 14- and 16-membered macrolides: 3, 2
- Biosynthesis of siderophore group nonribosomal peptides: 3, 4
- Lipoic acid metabolism: 3, 3
- Carbon fixation in photosynthetic organisms: 3, 9
- C5-Branched dibasic acid metabolism: 3, 8
- fatty acid beta-oxidation II (peroxisome): 3, 4
- Ether lipid metabolism: 3, 3
- Arachidonic acid metabolism: 2, 1
- molybdenum cofactor biosynthesis: 2, 8
- Butirosin and neomycin biosynthesis: 2, 3
- Sphingolipid metabolism: 2, 7
- Naphthalene degradation: 2, 9
- Tropane, piperidine and pyridine alkaloid biosynthesis: 2, 1
- capsaicin biosynthesis: 2, 0
- glycerol degradation V: 1, 6
- Ethylbenzene degradation: 1, 2
- Glycosphingolipid biosynthesis - ganglio series: 1, 1
- Biosynthesis of type II polyketide products: 1, 1
- Steroid hormone biosynthesis: 1, 4
- Phosphonate and phosphinate metabolism: 1, 1
- Retinol metabolism: 1, 8
- S-methyl-5'-thioadenosine degradation III: 1, 1
- superpathway of seleno-compound metabolism: 1, 3
- pyruvate fermentation to acetate and lactate I: 1, 4
- trehalose degradation I (low osmolarity): 1, 2
- enterobacterial common antigen biosynthesis: 1, 2
- Penicillin and cephalosporin biosynthesis: 1, 1
- superpathway of (Kdo)2-lipid A biosynthesis: 1, 2
- Biosynthesis of ansamycins: 1, 5
- ribose phosphorylation: 1, 2
- unsaturated, even numbered fatty acid beta-oxidation: 1, 1
- D-Arginine and D-ornithine metabolism: 1, 1
- citrate lyase activation: 1, 4
- Caprolactam degradation: 1, 4
- cyanate degradation: 1, 4
- Styrene degradation: 1, 2
- superpathway of cytosolic glycolysis (plants), pyruvate dehydrogenase and TCA cycle: 1, 6
- beta-alanine biosynthesis II: 1, 2
- Kdo transfer to lipid IVA III (Chlamydia): 1, 3
- Carbon fixation pathways in prokaryotes: 1, 2
- lactose degradation II: 1, 3
- patulin biosynthesis: 1, 1
- Synthesis and degradation of ketone bodies: 1, 1
- Polyketide sugar unit biosynthesis: 1, 1
- N-Glycan biosynthesis: 1, 1
- acetyl-CoA fermentation to butanoate II: 1, 1
- type IV lipoteichoic acid biosynthesis (S. pneumoniae): 1, 0
- oleoresin monoterpene volatiles biosynthesis: 1, 0
- L-lysine biosynthesis I: 1, 0
- rubber biosynthesis: 1, 0
- nitrate reduction I (denitrification): 1, 0
- iron reduction and absorption: 1, 0
- poly(ribitol phosphate) wall teichoic acid biosynthesis I (B. subtilis): 1, 0

Biomass reaction Biomass Reaction: 0.4 Protein biosynthesis + 0.15 RNA transcription + 0.05 DNA replication + 0.05 Lipid + 0.2 Cell Wall polymer + 0.2 Cofactor Pool + 20 H2O + 20 ATP => Biomass + 20 ADP + 20 Phosphate